Pentose phosphate pathway in Staphylococcus aureus M1010
Subsystem of AGORA2 Staphylococcus aureus M1010, a genome-scale metabolic model of Staphylococcus aureus M1010, version 2.01. It holds 20 reactions and 19 genes.

- ATP + 2-deoxy-D-ribose → 2-deoxy-D-ribose 5-phosphate(2-) + ADP + H+ in the cytosol. Deoxyribokinase (EC 2.7.1.15), encoded by U53_RS16295.
- 2-deoxy-D-ribose 5-phosphate(2-) ⇌ Acetaldehyde + Glyceraldehyde 3-phosphate in the cytosol. 2-Deoxy-D-ribose-5-phosphate acetaldehyde-lyase (EC 4.1.2.4), encoded by U53_RS15655 or U53_RS12195.
- Glyceraldehyde 3-phosphate + Sedoheptulose 7-phosphate ⇌ D-Erythrose 4-phosphate + D-Fructose 6-phosphate in the cytosol. Transaldolase (EC 2.2.1.2), encoded by 1158708.3.1275_41.peg.
- Sedoheptulose 1,7-bisphosphate ⇌ Dihydroxyacetone phosphate + D-Erythrose 4-phosphate in the cytosol. Sedoheptulose 1,7-bisphosphate D-glyceraldehyde-3-phosphate-lyase (EC 4.1.2.13), encoded by U53_RS12135 or U53_RS14495.
- D-Erythrose 4-phosphate + D-xylulose 5-phosphate(2-) ⇌ D-Fructose 6-phosphate + Glyceraldehyde 3-phosphate in the cytosol. Transketolase (EC 2.2.1.1), encoded by 1158708.3.844_42.peg.
- alpha-D-Ribose 5-phosphate + D-xylulose 5-phosphate(2-) ⇌ Glyceraldehyde 3-phosphate + Sedoheptulose 7-phosphate in the cytosol. Transketolase (EC 2.2.1.1), encoded by 1158708.3.844_42.peg.
- ATP + Sedoheptulose 7-phosphate → ADP + H+ + Sedoheptulose 1,7-bisphosphate in the cytosol. ATPSedoheptulose 7-phosphate 1-phosphotransferase (EC 2.7.1.11), encoded by U53_RS09960.
- 2-Deoxy-D-ribose 1-phosphate ⇌ 2-deoxy-D-ribose 5-phosphate(2-) in the cytosol. 2-Deoxy-D-Ribose 1-Phosphate 1, 5-Phosphomutase Ec:5.4.2.7, encoded by U53_RS15660.
- D-Glucose 6-phosphate + NADP+ → 6-phospho-D-glucono-1,5-lactone + H+ + NADPH in the cytosol. glucose 6-phosphate dehydrogenase, encoded by U53_RS09030.
- 6-phospho-D-glucono-1,5-lactone + H2O → 6-Phospho-D-gluconate + H+ in the cytosol. 6-Phosphogluconolactonase (EC 3.1.1.31), encoded by 1158708.3.1418_32.peg.
- 6-Phospho-D-gluconate + NADP+ → CO2 + NADPH + D-ribulose 5-phosphate(2-) in the cytosol. Phosphogluconate Dehydrogenase (EC 1.1.1.351, 1.1.1.44), encoded by 1158708.3.1013_18.peg.
- D-ribulose 5-phosphate(2-) ⇌ D-xylulose 5-phosphate(2-) in the cytosol. Ribulose 5-Phosphate 3-Epimerase (EC 5.1.3.1), encoded by U53_RS07630.
- alpha-D-Ribose 5-phosphate ⇌ D-ribulose 5-phosphate(2-) in the cytosol. Ribose-5-Phosphate Isomerase (EC 5.3.1.6), encoded by U53_RS13170.
- ATP + D-gluconate → 6-Phospho-D-gluconate + ADP + H+ in the cytosol. gluconokinase (EC 2.7.1.12), encoded by U53_RS13990.
- alpha-D-Ribose 1-phosphate ⇌ alpha-D-Ribose 5-phosphate in the cytosol. Phosphopentomutase (EC 5.4.2.-, 5.4.2.2, 5.4.2.7), encoded by U53_RS15660.
- ATP + alpha-D-Ribose 5-phosphate ⇌ AMP + H+ + 5-Phospho-alpha-D-ribose 1-diphosphate in the cytosol. Phosphoribosylpyrophosphate Synthetase (EC 2.7.6.1), encoded by U53_RS17310.
- ATP + D-ribose → ADP + H+ + alpha-D-Ribose 5-phosphate in the cytosol. Ribokinase (EC 2.7.1.15), encoded by U53_RS16295.
- ATP + D-ribulose → ADP + H+ + D-ribulose 5-phosphate(2-) in the cytosol. D-Ribulokinase (EC 2.7.1.47), encoded by U53_RS04220.
- ATP + L-Ribulose → ADP + H+ + L-Ribulose 5-phosphate in the cytosol. L-ribulokinase (L-ribulose) (EC 2.7.1.16), encoded by U53_RS04220.
- NAD+ + xylitol ⇌ H+ + NADH + D-xylulose in the cytosol. Xylitol Dehydrogenase (D-Xyulose-Forming) (EC 1.1.1.9), encoded by U53_RS16235 or U53_RS16215.